Model Exported from COBRA Toolbox (hongzhonglu/yeast_GEM_multi_omics_analysis), a genome-scale metabolic model of Saccharomyces cerevisiae S288C: subsystems with one or two reactions

Biotin metabolism
1. 8-amino-7-oxononanoate synthase (r_0094)
   H+ + L-alanine + pimeloyl-CoA -> 8-amino-7-oxononanoate + CO2 + CoA  (cytoplasm)
   Note: model.S(601,77) curated (PR #222)
2. biotin-[acetyl-CoA-carboxylase] ligase (r_0230)
   ATP + biotin + H+ -> biotinyl-5'-AMP + diphosphate  (cytoplasm)
   Genes: BPL1 [YDL141W]

Glycosylphosphatidylinositol (gpi)-anchor biosynthesis
1. GPI-anchor assembly, step 2 (r_0518)
   6-(N-acetyl-alpha-D-glucosaminyl)-1-phosphatidyl-1D-myo-inositol + H2O <-> 6-(alpha-D-glucosaminyl)-1-phosphatidyl-1D-myo-inositol + acetate + H+  (cytoplasm)
   Genes: GPI12 [YMR281W]
   Note: alternative MetaNetX ID MNXR95258 (PR #220) | KEGG ID curated (PR #220)
2. GPI mannosyltransferase 4 (EC 2.4.1.-) (GPI mannosyltransferase IV) (GPI-MT-IV) (r_4322)
   dolichyl D-mannosyl phosphate + G00149 <-> dolichyl phosphate + H+ + G00140  (cytoplasm)
   Genes: SMP3 [YOR149C]
   Note: added after new annotation (PR #142)

Superoxide metabolism
1. superoxide:superoxide oxidoreductase (r_4190)
   2 H+ + 2 superoxide -> hydrogen peroxide + oxygen  (cytoplasm)
   Genes: SOD2 [YHR008C]
   Note: added after new annotation (PR #142) | rxnDirection curated (PR #227)
2. superoxide:superoxide oxidoreductase (r_4270)
   2 H+ + 2 superoxide -> hydrogen peroxide + oxygen  (cytoplasm)
   Genes: SOD1 [YJR104C]
   Note: added after new annotation (PR #142) | rxnDirection curated (PR #227)

Transport [m, v]
1. Zinc transporter YKE4 (r_4195)
   Zn(2+) (s_4026) <-> Zn(2+) (s_4027)  (cytoplasm)
   Genes: ZRC1 [YMR243C] or COT1 [YOR316C]
   Note: added after new annotation (PR #142)

Threonylcarbamoyladenosine metabolism
1. ATP:L-threonyl,bicarbonate adenylyltransferase (r_4247)
   ATP + bicarbonate + L-threonine -> diphosphate + H2O + L-Threonylcarbamoyladenylate  (cytoplasm)
   Genes: SUA5 [YGL169W]
   Note: added after new annotation (PR #142)

Cellular response to anaerobic conditions
1. succinate:NAD+ oxidoreductase (r_4264)
   fumarate + H+ + NADH -> NAD + succinate  (cytoplasm)
   Genes: OSM1 [YJR051W]
   Note: added after new annotation (PR #142) | rxnDirection curated (PR #227)

Lipoic acid metabolism
1. octanoyl-[acp]:protein N6-octanoyltransferase (r_4280)
   octanoyl-ACP + Apoprotein <-> ACP1 + Protein N6-(octanoyl)lysine  (cytoplasm)
   Genes: LIP2 [YLR239C]
   Note: added after new annotation (PR #142)
2. lipoyl-[acp]:protein N6-lipoyltransferase (r_4281)
   Apoprotein + Lipoyl-[acp] <-> ACP1 + Protein N6-(lipoyl)lysine  (cytoplasm)
   Genes: LIP2 [YLR239C]
   Note: added after new annotation (PR #142)

Ascorbate and aldarate metabolism
1. D-Glucuronolactone:NAD+ oxidoreductase (r_4296)
   2 H2O + NAD + D-Glucuronolactone -> 3 H+ + NADH + D-Glucarate  (cytoplasm)
   Genes: HFD1 [YMR110C]
   Note: added after new annotation (PR #142) | rxnDirection curated (PR #227)
2. 4-Trimethylammoniobutanal:NAD+ 1-oxidoreductase; 4-Trimethylammoniobutanal:NAD+ oxidoreductase (r_4297)
   H2O + NAD + 4-Trimethylammoniobutanal <-> 2 H+ + NADH + 4-Trimethylammoniobutanoate  (cytoplasm)
   Genes: HFD1 [YMR110C]
   Note: added after new annotation (PR #142) | model.S(601,3658) curated (PR #222)

Insect hormone biosynthesis
1. farnesal:NAD+ oxidoreductase (r_4307)
   H2O + NAD + 2-trans,6-trans-Farnesal <-> 2 H+ + NADH + Farnesoic acid  (cytoplasm)
   Genes: HFD1 [YMR110C]
   Note: added after new annotation (PR #142) | model.S(601,3668) curated (PR #222)

Taurine and hypotaurine metabolism
1. alkaline phosphatase (r_4351)
   H2O + cysteamine S-phosphate -> phosphate + cysteamine  (cytoplasm)
2. Cysteamine:oxygen oxidoreductase (r_4353)
   oxygen + cysteamine -> H+ + hypotaurine  (cytoplasm)